Butanoate metabolism in Caldisphaera lagunensis (strain DSM 15908 / JCM 11604 / IC-154)
Subsystem of Path2Models BMID000000142133, a genome-scale metabolic model of Caldisphaera lagunensis (strain DSM 15908 / JCM 11604 / IC-154). It holds 14 reactions and 34 genes.
The model assigns no subsystems; reactions are grouped by the KEGG pathway of their KEGG reaction, so a group may be only a fragment of its pathway. Arrows are two-way because the pipeline did not curate directions.

- H(+) + CoA + (3S)-3-hydroxy-3-methylglutaryl-CoA(5-) ⇌ acetoacetyl-CoA(4-) + H2O + acetyl-CoA(4-) in the intracellular. acetyl-CoA:acetoacetyl-CoA C-acetyltransferase (thioester-hydrolysing, carboxymethyl-forming) (EC 2.3.3.10, 4.1.3.5), encoded by CALAG_RS02445.
- CoA + acetoacetyl-CoA(4-) ⇌ 2 acetyl-CoA(4-) in the intracellular. Acetyl-CoA:acetyl-CoA C-acetyltransferase (EC 2.3.1.16, 2.3.1.9), encoded by CALAG_RS00615 or CALAG_RS00620 or CALAG_RS02440 or CALAG_RS05055 or CALAG_RS06135 or CALAG_RS07460.
- H(+) + CO(2) + reduced ferredoxin + acetyl-CoA(4-) ⇌ CoA + oxidized ferredoxin + pyruvate in the intracellular. pyruvate:ferredoxin 2-oxidoreductase (CoA-acetylating) (EC 1.2.7.-, 1.2.7.1), encoded by CALAG_RS02770 or CALAG_RS02775 or CALAG_RS02780 or CALAG_RS02785 or CALAG_RS05305 or CALAG_RS05310 or CALAG_RS05315 or CALAG_RS05320 or CALAG_RS01500 or CALAG_RS02825 or lpdA.
- H(+) + 2 pyruvate ⇌ CO(2) + 2-acetyllactate in the intracellular. pyruvate:pyruvate acetaldehydetransferase (decarboxylating) (EC 2.2.1.6, 4.1.3.18), encoded by CALAG_RS00730 or CALAG_RS00840 or CALAG_RS04065.
- 4-oxobutanoate + L-alanine zwitterion ⇌ 4-aminobutanoate + pyruvate in the intracellular. 4-aminobutyrate transaminase (pyruvate dependent) (EC 2.6.1.-, 2.6.1.96), encoded by CALAG_RS03395.
- 4-oxobutanoate + L-glutamate ⇌ 4-aminobutanoate + 2-oxoglutarate in the intracellular. 4-aminobutanoate:2-oxoglutarate aminotransferase (EC 2.6.1.19), encoded by CALAG_RS03395.
- CoA + pyruvate ⇌ acetyl-CoA(4-) + formate in the intracellular. Acetyl-CoA:formate C-acetyltransferase (EC 1.97.1.4, 2.3.1.54), encoded by CALAG_RS01500 or CALAG_RS02770 or CALAG_RS02775 or CALAG_RS02780 or CALAG_RS02785 or CALAG_RS02825 or CALAG_RS05305 or CALAG_RS05310 or CALAG_RS05315 or CALAG_RS05320 or lpdA.
- H(+) + 2-hydroxyglutarate(2-) + acetyl-CoA(4-) ⇌ acetate + 2-Hydroxyglutaryl-CoA in the intracellular. (E)-Glutaconate CoA-transferase (EC 2.8.3.12), encoded by CALAG_RS00300 or CALAG_RS00305.
- H(+) + NADH(2-) + acetoacetyl-CoA(4-) ⇌ (S)-3-hydroxybutanoyl-CoA(4-) + NAD(+) in the intracellular. (S)-3-Hydroxybutanoyl-CoA:NAD+ oxidoreductase (EC 1.1.1.157, 1.1.1.211, 1.1.1.35), encoded by CALAG_RS02470 or CALAG_RS07465.
- H2O + crotonoyl-CoA(4-) ⇌ (S)-3-hydroxybutanoyl-CoA(4-) in the intracellular. (S)-3-Hydroxybutanoyl-CoA hydro-lyase (EC 4.2.1.-, 4.2.1.116, 4.2.1.17, 4.2.1.55), encoded by CALAG_RS02470 or CALAG_RS07465.
- H(+) + acetoacetyl-CoA(4-) + NADPH ⇌ (S)-3-hydroxybutanoyl-CoA(4-) + NADP(+) in the intracellular. (S)-3-Hydroxybutanoyl-CoA:NADP+ oxidoreductase (EC 1.1.1.157, 1.1.1.35), encoded by CALAG_RS02470 or CALAG_RS07465.
- crotonoyl-CoA(4-) ⇌ vinylacetyl-CoA(4-) in the intracellular. Vinylacetyl-CoA delta3-delta2-isomerase (EC 5.3.3.3), encoded by CALAG_RS00110.
- H2O + vinylacetyl-CoA(4-) ⇌ 4-hydroxybutyryl-CoA(4-) in the intracellular. 4-hydroxybutanoyl-CoA hydro-lyase (EC 4.2.1.120), encoded by CALAG_RS00110.
- succinate(2-) + Ubiquinone ⇌ Ubiquinol + fumarate(2-) in the intracellular. Succinate:ubiquinone oxidoreductase (EC 1.3.5.1), encoded by CALAG_RS01515 or CALAG_RS04765 or CALAG_RS04770 or CALAG_RS04775 or CALAG_RS04780 or CALAG_RS04810 or CALAG_RS04825.